Cardiolipin Biosynthesis CL(15:0/20:1(11Z)/20:4(5Z,8Z,11Z,14Z)/20:4(5Z,8Z,11Z,14Z)) (SMP0098194, PW099217)

Organism: Drosophila melanogaster
Category: Metabolite Pathway / Metabolic

Steps:
1. NADH + Dihydroxyacetone phosphate + Hydrogen Ion => NAD + Glycerol 3-phosphate; enzyme: Glycerol-3-phosphate dehydrogenase [NAD(+)], cytoplasmic (Gpdh)
2. Pentadecanoyl-CoA + Glycerol 3-phosphate => Coenzyme A + LPA(15:0/0:0); enzyme: BcDNA.GH07066 (mino)
3. Gondoyl-CoA + LPA(15:0/0:0) => Coenzyme A + PA(15:0/20:1(11Z)); enzyme: 1-acyl-sn-glycerol-3-phosphate acyltransferase (Agpat1)
4. Transport: PA(15:0/20:1(11Z)) [Mitochondrial Outer Membrane] => PA(15:0/20:1(11Z)) [Mitochondrial Inner Membrane]
5. PA(15:0/20:1(11Z)) + Cytidine triphosphate => CDP-DG(15:0/20:1(11Z)) + Pyrophosphate; enzyme: Phosphatidate cytidylyltransferase (CdsA-RA); EC 2.7.7.41
6. CDP-DG(15:0/20:1(11Z)) + Glycerol 3-phosphate => Cytidine monophosphate + PGP(15:0/20:1(11Z)); enzyme: CDP-diacylglycerol--glycerol-3-phosphate 3-phosphatidyltransferase (PL D); EC 2.7.8.5
7. Water + PGP(15:0/20:1(11Z)) => PG(15:0/20:1(11Z)) + Phosphate; enzyme: Phosphatidylglycerophosphatase and protein-tyrosine phosphatase 1 (PTPMT1)
8. PG(15:0/20:1(11Z)) + CDP-DG(20:4(5Z,8Z,11Z,14Z)/20:4(5Z,8Z,11Z,14Z)) => Cytidine monophosphate + CL(15:0/20:1(11Z)/20:4(5Z,8Z,11Z,14Z)/20:4(5Z,8Z,11Z,14Z)); enzyme: Probable cardiolipin synthase (CMP-forming) (CLS)

Linked pathways:
Glycolysis via Dihydroxyacetone phosphate

Proteins:
Phosphatidate cytidylyltransferase (CdsA-RA, B6IDT4); BcDNA.GH07066 (mino, Q9Y137); 1-acyl-sn-glycerol-3-phosphate acyltransferase (Agpat1, Q9VYJ4); Glycerol-3-phosphate dehydrogenase [NAD(+)], cytoplasmic (Gpdh, Q9VML0); CDP-diacylglycerol--glycerol-3-phosphate 3-phosphatidyltransferase (PL D, Q9VE36); Phosphatidylglycerophosphatase and protein-tyrosine phosphatase 1 (PTPMT1, Q9VCI6); Probable cardiolipin synthase (CMP-forming) (CLS, Q9VBN4)

Metabolites:
CDP-DG(15:0/20:1(11Z)); CDP-DG(20:4(5Z,8Z,11Z,14Z)/20:4(5Z,8Z,11Z,14Z)); CL(15:0/20:1(11Z)/20:4(5Z,8Z,11Z,14Z)/20:4(5Z,8Z,11Z,14Z)); Coenzyme A; Cytidine monophosphate; Cytidine triphosphate; Dihydroxyacetone phosphate; Glycerol 3-phosphate; Gondoyl-CoA; Hydrogen Ion; LPA(15:0/0:0); NAD; NADH; PA(15:0/20:1(11Z)); PG(15:0/20:1(11Z)); PGP(15:0/20:1(11Z)); Pentadecanoyl-CoA; Phosphate; Pyrophosphate; Water

Summary:
Cardiolipin (CL) is an important component of the inner mitochondrial membrane where it constitutes about 20% of the total lipid composition. It is essential for the optimal function of numerous enzymes that are involved in mitochondrial energy metabolism (Wikipedia). Cardiolipin biosynthesis occurs mainly in the mitochondria, but there also exists an alternative synthesis route for CDP-diacylglycerol that takes place in the endoplasmic reticulum. This second route may supplement this pathway. All membrane-localized enzymes are coloured dark green in the image. First, dihydroxyacetone phosphate (or glycerone phosphate) from glycolysis is used by the cytosolic enzyme glycerol-3-phosphate dehydrogenase [NAD(+)] to synthesize sn-glycerol 3-phosphate. Second, the mitochondrial outer membrane enzyme glycerol-3-phosphate acyltransferase esterifies an acyl-group to the sn-1 position of sn-glycerol 3-phosphate to form 1-acyl-sn-glycerol 3-phosphate (lysophosphatidic acid or LPA). Third, the enzyme 1-acyl-sn-glycerol-3-phosphate acyltransferase converts LPA into phosphatidic acid (PA or 1,2-diacyl-sn-glycerol 3-phosphate) by esterifying an acyl-group to the sn-2 position of the glycerol backbone. PA is then transferred to the inner mitochondrial membrane to continue cardiolipin synthesis. Fourth, magnesium-dependent phosphatidate cytidylyltransferase catalyzes the conversion of PA into CDP-diacylglycerol. Fifth, CDP-diacylglycerol--glycerol-3-phosphate 3-phosphatidyltransferase synthesizes phosphatidylglycerophosphate (PGP). Sixth, phosphatidylglycerophosphatase and protein-tyrosine phosphatase dephosphorylates PGP to form phosphatidylglycerol (PG). Last, cardiolipin synthase catalyzes the synthesis of cardiolipin by transferring a phosphatidyl group from a second CDP-diacylglycerol to PG. It requires a divalent metal cation cofactor.

References:
PMID 21676256, PMID 22409430, PMID 21985965, PMID 10731132, PMID 12537568, PMID 12537572